Glyoxylate and dicarboxylate metabolism in Levilactobacillus brevis
Subsystem of Lactobacillus brevis strain BDGP6 (Tjmoutinho/Lactobacillus), a genome-scale metabolic model of Levilactobacillus brevis. It holds 6 reactions and 6 genes.
The model file names no subsystems; reactions are grouped by the subsystem or pathway that their identifiers have in BiGG, VMH, KEGG or MetaCyc, so a group may be only a fragment of its pathway.

1. (R)-Glycerate:NAD+ oxidoreductase, EC 1.1.1.60
   NAD + Glycerate <-> NADH + H+ + Tartronate semialdehyde  (cytosol)
   Genes: 1580_._171_._peg_._2479 or 1580_._171_._peg_._2479

2. (R)-Glycerate:NADP+ oxidoreductase, EC 1.1.1.60
   NADP + Glycerate <-> NADPH + H+ + Tartronate semialdehyde  (cytosol)
   Genes: 1580_._171_._peg_._2479 or 1580_._171_._peg_._2479

3. Glycolate:NADP+ oxidoreductase, EC 1.1.1.26, 1.1.1.79
   NADP + Glycolate <-> NADPH + Glyoxalate + H+  (cytosol)
   Genes: 1580_._171_._peg_._2839 and 1580_._171_._peg_._2839

4. Glycolate:NAD+ oxidoreductase, EC 1.1.1.26, 1.1.1.29, 1.1.99.14
   NAD + Glycolate <-> NADH + Glyoxalate + H+  (cytosol)
   Genes: (1580_._171_._peg_._2839 and 1580_._171_._peg_._2839) or 1580_._171_._peg_._2839

5. 4-hydroxy-2-oxoglutarate glyoxylate-lyase (pyruvate-forming), EC 4.1.3.16, 4.1.3.42
   4-Hydroxy-2-oxoglutarate <-> Pyruvate + Glyoxalate  (cytosol)
   Genes: ((1580_._171_._peg_._1421 or 1580_._171_._peg_._1633) and (1580_._171_._peg_._1421 or 1580_._171_._peg_._1633)) or (1580_._171_._peg_._1421 or 1580_._171_._peg_._1633)

6. hydroxypyruvate carboxy-lyase (glycolaldehyde-forming), EC 4.1.1.40
   H+ + Hydroxypyruvate <-> CO2 + Glycolaldehyde  (cytosol)
   Genes: 1580_._171_._peg_._2302 or 1580_._171_._peg_._2303

Genes: 1580_._171_._peg_._2479, 1580_._171_._peg_._2839, 1580_._171_._peg_._1421, 1580_._171_._peg_._1633, 1580_._171_._peg_._2302, 1580_._171_._peg_._2303